Fig3A_workspace (cristalzucsd/Achromobacter_xylosoxidans): Membrane bioenergetics
Organism: Achromobacter
3 reactions and 1 gene.
The model file names no subsystems; reactions are grouped by the subsystem or pathway that their identifiers have in BiGG, VMH, KEGG or MetaCyc, so a group may be only a fragment of its pathway.

reaction | equation | compartment | EC | gene rule | PMID
R_FMNRy: FMN reductase  NADPH dependent | FMN C17H19N4O9P + H+ + Nicotinamide adenine dinucleotide phosphate - reduced => Flavin mononucleotide reduced C17H21N4O9P + Nicotinamide adenine dinucleotide phosphate | cytosol | - | - | -
R_NADH4: NADH dehydrogenase  Menaquinone 7  no proton | H+ + Menaquinone 7 + Nicotinamide adenine dinucleotide - reduced => Menaquinol 7 + Nicotinamide adenine dinucleotide | cytosol | - | G_fig_222_273_peg_4032 | -
R_NTR3B: Nitrate reductase | 2 H+ [cytosol] + Menaquinol 7 [cytosol] + Nitrate [cytosol] => H2O [cytosol] + 2 H+ [extracellular space] + Menaquinone 7 [cytosol] + Nitrite [cytosol] | several | - | - | -